Pentose phosphate pathway in Staphylococcus aureus subsp. aureus Mu3
Subsystem of Staphylococcus aureus subsp. aureus Mu3 SEED model (ModelSEED/ProjectNotebooks), a genome-scale metabolic model of Staphylococcus aureus subsp. aureus Mu3. It holds 5 reactions and 4 genes.

- Glyceraldehyde3-phosphate + Sedoheptulose7-phosphate <=> ribose-5-phosphate + D-Xylulose5-phosphate in the cytosol. Sedoheptulose-7-phosphate:D-glyceraldehyde-3-phosphate (EC 2.2.1.1), encoded by peg.1234.
- D-fructose-6-phosphate + Glyceraldehyde3-phosphate <=> D-Xylulose5-phosphate + D-Erythrose4-phosphate in the cytosol. D-Fructose 6-phosphate:D-glyceraldehyde-3-phosphate glycolaldehyde (EC 2.2.1.1), encoded by peg.1234.
- D-Ribulose5-phosphate <=> D-Xylulose5-phosphate in the cytosol. D-Ribulose-5-phosphate 3-epimerase (EC 5.1.3.1), encoded by peg.1118.
- Glyceraldehyde3-phosphate + Sedoheptulose7-phosphate <=> D-fructose-6-phosphate + D-Erythrose4-phosphate in the cytosol. Sedoheptulose-7-phosphate:D-glyceraldehyde-3-phosphate (EC 2.2.1.2), encoded by peg.1645.
- NADP + beta-D-Glucose 6-phosphate <=> NADPH + H+ + 6-phospho-D-glucono-1-5-lactone in the cytosol. beta-D-Glucose-6-phosphate:NADP+ 1-oxoreductase (EC 1.1.1.49), encoded by peg.1388.

Genes: peg.1234, peg.1645, peg.1118, peg.1388